Result_N_pharaonis_iOG654 (ankueken/SCC): Histidine metabolism
Organism: an organism or community that the file does not name
10 reactions.
The model file names no subsystems; reactions are grouped by the subsystem or pathway that their identifiers have in BiGG, VMH, KEGG or MetaCyc, so a group may be only a fragment of its pathway.

reaction | equation | compartment | EC | gene rule | PMID
5-Amino-2-oxopentanoate:2-oxoglutarate aminotransferase | L-Histidinol phosphate + 2-Oxoglutarate + H+ <-> 3-(Imidazol-4-yl)-2-oxopropyl phosphate + L-Glutamate | several | - | - | -
2.4.2.- | 1-(5'-Phosphoribosyl)-5-amino-4-imidazolecarboxamide + D-erythro-1-(Imidazol-4-yl)glycerol 3-phosphate + L-Glutamate + H+ <-> N-(5'-Phospho-D-1'-ribulosylformimino)-5-amino-1-(5''-phospho-D + L-Glutamine | several | - | - | -
N-(5'-Phospho-D-ribosylformimino)-5-amino-1- | 5-(5-Phospho-D-ribosylaminoformimino)-1-(5-phosphoribosyl) <-> N-(5'-Phospho-D-1'-ribulosylformimino)-5-amino-1-(5''-phospho-D | several | - | - | -
D-erythro-1-(Imidazol-4-yl)glycerol 3-phosphate hydro-lyase | D-erythro-1-(Imidazol-4-yl)glycerol 3-phosphate <-> H2O + 3-(Imidazol-4-yl)-2-oxopropyl phosphate | several | - | - | -
L-Histidinol-phosphate phosphohydrolase | H2O + L-Histidinol phosphate + H+ <-> Orthophosphate + L-Histidinol | several | - | - | -
L-Histidinol:NAD+ oxidoreductase | NAD+ + L-Histidinol <-> NADH + L-Histidinal + 2 H+ | several | - | - | -
L-Histidinal:NAD+ oxidoreductase | H2O + 2 NAD+ + L-Histidinal <-> L-Histidine + 2 NADH | several | - | - | -
Phosphoribosyl-ATP pyrophosphohydrolase | H2O + Phosphoribosyl-ATP <-> Pyrophosphate + Phosphoribosyl-AMP + 2 H+ | several | - | - | -
Phosphoribosyl-AMP 1,6-hydrolase | H2O + Phosphoribosyl-AMP <-> 5-(5-Phospho-D-ribosylaminoformimino)-1-(5-phosphoribosyl) | several | - | - | -
1-(5-Phospho-D-ribosyl)-ATP:pyrophosphate phosphoribosyl-transferase | Pyrophosphate + Phosphoribosyl-ATP + H+ <-> 5-Phospho-alpha-D-ribose 1-diphosphate + ATP | several | - | - | -